Inorganic Ion Transport and Metabolism in Neisseria elongata subsp glycolytica ATCC 29315
Subsystem of EMBL GEMs Neisseria elongata subsp glycolytica ATCC 29315, a genome-scale metabolic model of Neisseria elongata subsp glycolytica ATCC 29315. It holds 25 reactions and 13 genes.
The model file names no subsystems; reactions are grouped by the subsystem or pathway that their identifiers have in BiGG, VMH, KEGG or MetaCyc, so a group may be only a fragment of its pathway.

1. Aerobactin reductase (ARBTNR3)
   2 Aerobactin + Reduced riboflavin -> 2 Aerobactin minus Fe3 + 2 Fe2+ + 2 H+ + Riboflavin  (cytosol)

2. Aerobactin secretion (to periplasm) (ARBTNtpp)
   Aerobactin minus Fe3 [cytosol] + H+ [periplasm] -> H+ [cytosol] + Aerobactin minus Fe3 [periplasm]

3. Calcium / sodium antiporter (1:1) (CAt6pp)
   Calcium [cytosol] + Sodium [periplasm] <-> Sodium [cytosol] + Calcium [periplasm]

4. Cadmium (+2) transport in via permease (no H+) (CD2tpp)
   Cadmium [periplasm] -> Cadmium [cytosol]

5. Chloride transport out via proton antiport (2:1) (periplasm) (CLt3_2pp)
   H+ [cytosol] + 2 Chloride [periplasm] -> 2 Chloride [cytosol] + H+ [periplasm]

6. Cobalt transport in via permease (no H+) (COBALT2tpp)
   Co2+ [periplasm] -> Co2+ [cytosol]

7. Copper transport in via permease (no H+) (CU2tpp)
   Cu2+ [periplasm] -> Cu2+ [cytosol]

8. 23dhbsz3  Fe III import (DHBSZ3FEtonex)
   H+ [periplasm] + 2-3-dihydroxybenzoylserine trimer-Fe-III [extracellular space] -> H+ [cytosol] + 2-3-dihydroxybenzoylserine trimer-Fe-III [periplasm]

9. 23dhbsz3 Fe III transport via ABC system periplasm (DHBSZ3FEabcpp)
   ATP [cytosol] + H2O [cytosol] + 2-3-dihydroxybenzoylserine trimer-Fe-III [periplasm] -> ADP [cytosol] + H+ [cytosol] + Phosphate [cytosol] + 2-3-dihydroxybenzoylserine trimer-Fe-III [cytosol]

10. Fe3dhbzs3 Fe III reduction and offloading (FEDHBZS3R3)
   Reduced riboflavin + 2 2-3-dihydroxybenzoylserine trimer-Fe-III -> 2 Fe2+ + 2 H+ + Riboflavin + 2 2-3-dihydroxybenzoylserine trimer  (cytosol)

11. 23DHBS polymer hydrolase (DHBZS3H)
   H2O + 2-3-dihydroxybenzoylserine trimer -> 2,3-dihydroxybenzoylserine + 2-3-dihydroxybenzoylserine dimer  (cytosol)

12. 23DHBS polymer hydrolase (DHBZS2H)
   H2O + 2-3-dihydroxybenzoylserine dimer -> 2 2,3-dihydroxybenzoylserine  (cytosol)

13. FMNH2-dependent monooxygenase (methanesulfonate) (FDMO2), EC 1.14.14.5
   Reduced FMN + Methanesulfonate + O2 -> Formaldehyde + FMN + H+ + H2O + Sulfite  (cytosol)
   Genes: WP_003775714.1

14. Iron (II) transport via ABC system (periplasm) (FE2abcpp)
   ATP [cytosol] + H2O [cytosol] + Fe2+ [periplasm] -> ADP [cytosol] + Fe2+ [cytosol] + H+ [cytosol] + Phosphate [cytosol]
   Genes: WP_041961355.1

15. Enterochelin transport (secretion periplasm) (FEENTERtex)
   Enterochelin [periplasm] + H+ [periplasm] -> H+ [cytosol] + Enterochelin [extracellular space]

16. Magnesium (Mg+2) ABC transporter (ubtake, periplasm) (MG2uabcpp), EC 3.6.3.2
   ATP [cytosol] + H2O [cytosol] + Magnesium [periplasm] -> ADP [cytosol] + H+ [cytosol] + Magnesium [cytosol] + Phosphate [cytosol]
   Genes: WP_003772444.1

17. Molybdate transport via ABC system (periplasm) (MOBDabcpp), EC 3.6.3.29
   ATP [cytosol] + H2O [cytosol] + Molybdate [periplasm] -> ADP [cytosol] + H+ [cytosol] + Molybdate [cytosol] + Phosphate [cytosol]
   Genes: WP_003772307.1 and WP_003772309.1 and WP_003772311.1 and WP_004565743.1

18. Sodium transport out via proton antiport (cytoplasm to periplasm) (NAt3pp)
   Sodium [cytosol] + H+ [periplasm] -> H+ [cytosol] + Sodium [periplasm]
   Genes: WP_040665837.1 or WP_041961513.1

19. Ammonia reversible transport (periplasm) (NH4tpp)
   Ammonium [periplasm] <-> Ammonium [cytosol]
   Genes: none (spontaneous)

20. NO transport (diffusion) (NOtpp)
   Nitric oxide [periplasm] <-> Nitric oxide [cytosol]
   Genes: none (spontaneous)

21. Sulfate transport via ABC system (periplasm) (SULabcpp), EC 3.6.3.25
   ATP [cytosol] + H2O [cytosol] + Sulfate [periplasm] -> ADP [cytosol] + H+ [cytosol] + Phosphate [cytosol] + Sulfate [cytosol]
   Genes: WP_003772307.1 and WP_003772309.1 and WP_003772311.1 and WP_004565743.1

22. Thiosulfate transport via ABC system (periplasm) (TSULabcpp), EC 3.6.3.25
   ATP [cytosol] + H2O [cytosol] + Thiosulfate [periplasm] -> ADP [cytosol] + H+ [cytosol] + Phosphate [cytosol] + Thiosulfate [cytosol]
   Genes: WP_003772307.1 and WP_003772309.1 and WP_003772311.1 and WP_004565743.1

23. Zinc transport in via permease (no H+) (ZN2tpp)
   Zinc [periplasm] -> Zinc [cytosol]

24. Potassium transport in via proton symport (periplasm) (Kt2pp)
   H+ [periplasm] + Potassium [periplasm] -> H+ [cytosol] + Potassium [cytosol]
   Genes: WP_040665692.1 or (WP_003770369.1 and WP_040665692.1)

25. Potassium transport out via proton antiport (periplasm) (Kt3pp)
   Potassium [cytosol] + H+ [periplasm] -> H+ [cytosol] + Potassium [periplasm]
   Genes: WP_041961507.1 or WP_041961513.1 or WP_041961517.1